Rhodosporidium toruloides-GEM_v1.3.0 (ranaabarghout/kinGEMs): Transport (part 1 of 8)
Organism: Rhodotorula toruloides NP11
1567 reactions and 129 genes.
The model file names no subsystems; reactions are grouped by the subsystem or pathway that their identifiers have in BiGG, VMH, KEGG or MetaCyc, so a group may be only a fragment of its pathway.

1. 1,6-beta-glucan synthase (r_0006)
   UDP-D-glucose [cytoplasm] -> (1->6)-beta-D-glucan [cell envelope] + H+ [cytoplasm] + UDP [cytoplasm]
   Genes: RHTO_00515 or RHTO_07323
   Note: Included by getModelFromHomology

2. carbohydrate pseudoreaction (r_4048)
   1.07835 (1->3)-beta-D-glucan [cell envelope] + 0.360191 (1->6)-beta-D-glucan [cell envelope] + 0.430215 glycogen [cytoplasm] + 1.02422 mannan [cytoplasm] + 0.173251 trehalose [cytoplasm] -> carbohydrate [cytoplasm]
   Note: Modeling reaction

3. NADH dehydrogenase, cytosolic/mitochondrial (r_0770), EC 1.6.5.9
   H+ [cytoplasm] + NADH [cytoplasm] + ubiquinone-6 [mitochondrion] -> NAD [cytoplasm] + ubiquinol-6 [mitochondrion]
   Genes: RHTO_00388 or RHTO_07075
   Note: Included by getModelFromHomology

4. taurcholate via ABC system (r_1028)
   ATP [cytoplasm] + H2O [cytoplasm] + taurocholic acid [cytoplasm] -> ADP [cytoplasm] + H+ [cytoplasm] + phosphate [cytoplasm] + taurocholic acid [vacuole]
   Genes: RHTO_05437
   Note: Included by getModelFromHomology

5. 4-aminobutyrate transport (r_1101)
   gamma-aminobutyrate [extracellular] + H+ [extracellular] -> gamma-aminobutyrate [cytoplasm] + H+ [cytoplasm]
   Genes: RHTO_00393 or RHTO_00398 or RHTO_01344 or RHTO_01346 or RHTO_03793 or RHTO_07341 or RHTO_07915
   Note: Included by getModelFromHomology

6. 4-aminobutyrate transport (r_1608)
   gamma-aminobutyrate [cytoplasm] -> gamma-aminobutyrate [mitochondrion]
   Note: Modeling reaction required for intercellular transport, gene unknown

7. r_1608_reverse
   gamma-aminobutyrate [mitochondrion] -> gamma-aminobutyrate [cytoplasm]

8. 5-aminolevulinate transport (r_1102)
   5-aminolevulinate [extracellular] + H+ [extracellular] -> 5-aminolevulinate [cytoplasm] + H+ [cytoplasm]
   Genes: RHTO_05452
   Note: Identified from homology, manual curation

9. 5-aminolevulinate transport (r_1622)
   5-aminolevulinate [cytoplasm] -> 5-aminolevulinate [mitochondrion]
   Note: Modeling reaction required for intercellular transport, gene unknown

10. r_1622_reverse
   5-aminolevulinate [mitochondrion] -> 5-aminolevulinate [cytoplasm]

11. acetic ester transport (r_1107)
   ethyl acetate [cytoplasm] -> ethyl acetate [extracellular]
   Note: Modeling reaction required for intercellular transport, gene unknown

12. adenine transport (r_1108)
   adenine [extracellular] + H+ [extracellular] -> adenine [cytoplasm] + H+ [cytoplasm]
   Genes: RHTO_07997
   Note: Identified from homology to Yarrowia lipolytica

13. adenine transport (r_1640)
   adenine [cytoplasm] -> adenine [mitochondrion]
   Note: Modeling reaction required for intercellular transport, gene unknown

14. r_1640_reverse
   adenine [mitochondrion] -> adenine [cytoplasm]

15. adenosine transport (r_1109)
   adenosine [extracellular] + H+ [extracellular] -> adenosine [cytoplasm] + H+ [cytoplasm]
   Genes: RHTO_06628
   Note: Included by getModelFromHomology

16. ADP/ATP transporter (r_1110)
   ADP [cytoplasm] + ATP [mitochondrion] -> ADP [mitochondrion] + ATP [cytoplasm]
   Genes: RHTO_05106
   Note: Included by getModelFromHomology

17. ADP/ATP transporter (r_1111)
   ADP [peroxisome] + ATP [cytoplasm] + H+ [peroxisome] -> ADP [cytoplasm] + ATP [peroxisome] + H+ [cytoplasm]
   Genes: RHTO_01206
   Note: Included by getModelFromHomology

18. allantoate uniport (r_1113)
   allantoate [extracellular] -> allantoate [cytoplasm]
   Genes: RHTO_02354 or RHTO_02355
   Note: Included by getModelFromHomology

19. allantoin uniport (r_1114)
   allantoin [extracellular] -> allantoin [cytoplasm]
   Genes: RHTO_01705
   Note: Included by getModelFromHomology

20. ammonia transport (r_1115)
   ammonium [extracellular] -> ammonium [cytoplasm]
   Genes: RHTO_01680 or RHTO_01846
   Note: Included by getModelFromHomology

21. AMP/ATP transporter (r_1116)
   AMP [peroxisome] + ATP [cytoplasm] + H+ [peroxisome] -> AMP [cytoplasm] + ATP [peroxisome] + H+ [cytoplasm]
   Genes: RHTO_01206
   Note: Included by getModelFromHomology

22. biotin uptake (r_1119)
   biotin [extracellular] + H+ [extracellular] -> biotin [cytoplasm] + H+ [cytoplasm]
   Genes: RHTO_04753
   Note: Identified from homology, manual curation

23. coenzyme A transport (r_1129)
   CoA [cytoplasm] -> CoA [mitochondrion]
   Genes: RHTO_00448
   Note: Included by getModelFromHomology

24. cytidine transport (r_1132)
   cytidine [extracellular] + H+ [extracellular] -> cytidine [cytoplasm] + H+ [cytoplasm]
   Genes: RHTO_06628
   Note: Included by getModelFromHomology

25. cytosine transport (r_1133)
   cytosine [extracellular] + H+ [extracellular] -> cytosine [cytoplasm] + H+ [cytoplasm]
   Genes: RHTO_07997
   Note: Identified from homology to Yarrowia lipolytica

26. fadH2 transport (r_1151)
   FADH2 [mitochondrion] -> FADH2 [cytoplasm]
   Genes: RHTO_03510
   Note: Included by getModelFromHomology

27. glutathione transport (r_1167)
   glutathione [extracellular] -> glutathione [cytoplasm]
   Genes: RHTO_06523
   Note: Included by getModelFromHomology

28. reduced glutathione via ABC system (r_0964)
   ATP [cytoplasm] + glutathione [cytoplasm] + H2O [cytoplasm] -> ADP [cytoplasm] + glutathione [vacuole] + H+ [cytoplasm] + phosphate [cytoplasm]
   Genes: RHTO_06288
   Note: Included by getModelFromHomology

29. r_1168_reverse
   glutathione [vacuole] -> glutathione [cytoplasm]
   Genes: RHTO_06288

30. glutathione transport (r_1168)
   glutathione [cytoplasm] -> glutathione [vacuole]
   Genes: RHTO_06288
   Note: Included by getModelFromHomology

31. glycogen vacuolar 'transport' via autophagy (r_1174)
   glycogen [cytoplasm] -> glycogen [vacuole]
   Note: Modeling reaction required for intercellular transport, gene unknown

32. GTP/GDP translocase (r_1175)
   GDP [mitochondrion] + GTP [cytoplasm] + H+ [cytoplasm] -> GDP [cytoplasm] + GTP [mitochondrion] + H+ [mitochondrion]
   Genes: RHTO_06703
   Note: Included by getModelFromHomology

33. inositol transport (r_1177)
   H+ [extracellular] + myo-inositol [extracellular] -> H+ [cytoplasm] + myo-inositol [cytoplasm]
   Genes: RHTO_00262 or RHTO_00839
   Note: Included by getModelFromHomology

34. myo-inositol transport, cytoplasm-ER membrane (r_3546)
   myo-inositol [cytoplasm] -> myo-inositol [endoplasmic reticulum membrane]
   Note: Modeling reaction required for intercellular transport, gene unknown

35. r_3546_reverse
   myo-inositol [endoplasmic reticulum membrane] -> myo-inositol [cytoplasm]

36. iron (II) transport (r_1178)
   iron(2+) [extracellular] -> iron(2+) [cytoplasm]
   Genes: RHTO_01378
   Note: Included by getModelFromHomology

37. iron (II) transport (r_1179)
   iron(2+) [cytoplasm] -> iron(2+) [mitochondrion]
   Note: Modeling reaction required for intercellular transport, gene unknown

38. r_4275_reverse
   H+ [cytoplasm] + 2 iron(2+) [cytoplasm] + NADP(+) [cytoplasm] -> NADPH [cytoplasm] + 2 iron(3+) [extracellular]
   Genes: RHTO_00765 or RHTO_06556

39. Fe(II):NADP+ oxidoreductase (r_4275), EC 1.16.1.7
   NADPH [cytoplasm] + 2 iron(3+) [extracellular] -> H+ [cytoplasm] + 2 iron(2+) [cytoplasm] + NADP(+) [cytoplasm]
   Genes: RHTO_00765 or RHTO_06556
   Note: Included by getModelFromHomology

40. r_4276_reverse
   H+ [cytoplasm] + 2 iron(2+) [cytoplasm] + NADP(+) [cytoplasm] -> NADPH [cytoplasm] + 2 iron(3+) [vacuole]
   Genes: RHTO_00765

41. Fe(II):NADP+ oxidoreductase (r_4276), EC 1.16.1.7
   NADPH [cytoplasm] + 2 iron(3+) [vacuole] -> H+ [cytoplasm] + 2 iron(2+) [cytoplasm] + NADP(+) [cytoplasm]
   Genes: RHTO_00765
   Note: Included by getModelFromHomology

42. NADP(+) transport (r_1963)
   NADP(+) [cytoplasm] -> NADP(+) [endoplasmic reticulum]
   Note: Modeling reaction required for intercellular transport, gene unknown

43. r_1963_reverse
   NADP(+) [endoplasmic reticulum] -> NADP(+) [cytoplasm]

44. NADP(+) transport, cytoplasm-ER membrane (r_3530)
   NADP(+) [cytoplasm] -> NADP(+) [endoplasmic reticulum membrane]
   Note: Modeling reaction required for intercellular transport, gene unknown

45. r_3530_reverse
   NADP(+) [endoplasmic reticulum membrane] -> NADP(+) [cytoplasm]

46. NADP(+) transport, cytoplasm-lipid particle (r_3584)
   NADP(+) [cytoplasm] -> NADP(+) [lipid particle]
   Note: Modeling reaction required for intercellular transport, gene unknown

47. r_3584_reverse
   NADP(+) [lipid particle] -> NADP(+) [cytoplasm]

48. isoamyl acetate transport (r_1180)
   isoamyl acetate [cytoplasm] -> isoamyl acetate [extracellular]
   Note: Modeling reaction required for intercellular transport, gene unknown

49. isobutyl acetate transport (r_1181)
   isobutyl acetate [cytoplasm] -> isobutyl acetate [extracellular]
   Note: Modeling reaction required for intercellular transport, gene unknown

50. L-aspartate transport (r_1189)
   H+ [vacuole] + L-aspartate [vacuole] -> H+ [cytoplasm] + L-aspartate [cytoplasm]
   Genes: RHTO_02128
   Note: Included by getModelFromHomology

51. aspartate-glutamate transporter (r_1659)
   L-aspartate [cytoplasm] + L-glutamate [peroxisome] -> L-aspartate [peroxisome] + L-glutamate [cytoplasm]
   Note: Modeling reaction required for intercellular transport, gene unknown

52. r_1659_reverse
   L-aspartate [peroxisome] + L-glutamate [cytoplasm] -> L-aspartate [cytoplasm] + L-glutamate [peroxisome]

53. r_1190_reverse
   H+ [cytoplasm] + L-aspartate [cytoplasm] -> H+ [extracellular] + L-aspartate [extracellular]
   Genes: RHTO_00393 or RHTO_00398 or RHTO_01079 or RHTO_01344 or RHTO_01346 or RHTO_02350 or RHTO_07341 or RHTO_07825 or RHTO_07915

54. L-aspartate transport (r_1190)
   H+ [extracellular] + L-aspartate [extracellular] -> H+ [cytoplasm] + L-aspartate [cytoplasm]
   Genes: RHTO_00393 or RHTO_00398 or RHTO_01079 or RHTO_01344 or RHTO_01346 or RHTO_02350 or RHTO_07341 or RHTO_07825 or RHTO_07915
   Note: Included by getModelFromHomology

55. aspartate-glutamate transporter (r_1118)
   L-aspartate [mitochondrion] + L-glutamate [cytoplasm] -> L-aspartate [cytoplasm] + L-glutamate [mitochondrion]
   Genes: RHTO_04513
   Note: Included by getModelFromHomology

56. L-glutamate transport (r_1194)
   L-glutamate [cytoplasm] -> L-glutamate [mitochondrion]
   Genes: RHTO_04513
   Note: Included by getModelFromHomology

57. L-glutamate transport (r_1890)
   L-glutamate [cytoplasm] -> L-glutamate [nucleus]
   Note: Modeling reaction required for intercellular transport, gene unknown

58. r_1890_reverse
   L-glutamate [nucleus] -> L-glutamate [cytoplasm]

59. r_1196_reverse
   H+ [cytoplasm] + L-glutamate [cytoplasm] -> H+ [extracellular] + L-glutamate [extracellular]
   Genes: RHTO_00393 or RHTO_00398 or RHTO_01079 or RHTO_01344 or RHTO_01346 or RHTO_02350 or RHTO_07341 or RHTO_07825 or RHTO_07915

60. L-glutamate transport (r_1196)
   H+ [extracellular] + L-glutamate [extracellular] -> H+ [cytoplasm] + L-glutamate [cytoplasm]
   Genes: RHTO_00393 or RHTO_00398 or RHTO_01079 or RHTO_01344 or RHTO_01346 or RHTO_02350 or RHTO_07341 or RHTO_07825 or RHTO_07915
   Note: Included by getModelFromHomology

61. L-cystine transport (r_1193)
   H+ [vacuole] + L-cystine [vacuole] -> H+ [cytoplasm] + L-cystine [cytoplasm]
   Genes: RHTO_02462
   Note: Included by getModelFromHomology

62. L-glutamate transport (r_1195)
   H+ [vacuole] + L-glutamate [vacuole] -> H+ [cytoplasm] + L-glutamate [cytoplasm]
   Genes: RHTO_02128
   Note: Included by getModelFromHomology

63. L-lactate transport (r_1207)
   (S)-lactate [extracellular] + H+ [extracellular] -> (S)-lactate [cytoplasm] + H+ [cytoplasm]
   Genes: RHTO_06945
   Note: Identified from homology to Yarrowia lipolytica

64. L-lactate transport (r_1206)
   (S)-lactate [cytoplasm] -> (S)-lactate [mitochondrion]
   Genes: RHTO_06945
   Note: Identified from homology to Yarrowia lipolytica

65. r_1206_reverse
   (S)-lactate [mitochondrion] -> (S)-lactate [cytoplasm]
   Genes: RHTO_06945

66. maltose transport (r_1227)
   H+ [extracellular] + maltose [extracellular] -> H+ [cytoplasm] + maltose [cytoplasm]
   Genes: RHTO_00228 or RHTO_06636
   Note: Included by getModelFromHomology

67. NAD transport (r_1229)
   NAD [cytoplasm] -> NAD [mitochondrion]
   Genes: RHTO_07590
   Note: Included by getModelFromHomology

68. NAD transport (r_1230)
   dAMP [mitochondrion] + NAD [cytoplasm] -> dAMP [cytoplasm] + NAD [mitochondrion]
   Genes: RHTO_07590
   Note: Included by getModelFromHomology

69. NAD transport (r_1231)
   AMP [mitochondrion] + NAD [cytoplasm] -> AMP [cytoplasm] + NAD [mitochondrion]
   Genes: RHTO_07590
   Note: Included by getModelFromHomology

70. NAD transport (r_1232)
   dGMP [mitochondrion] + NAD [cytoplasm] -> dGMP [cytoplasm] + NAD [mitochondrion]
   Genes: RHTO_07590
   Note: Included by getModelFromHomology

71. ornithine transport (r_1237)
   H+ [cytoplasm] + ornithine [mitochondrion] -> H+ [mitochondrion] + ornithine [cytoplasm]
   Genes: RHTO_06343
   Note: Included by getModelFromHomology

72. r_1238_reverse
   H+ [cytoplasm] + ornithine [cytoplasm] -> H+ [extracellular] + ornithine [extracellular]
   Genes: RHTO_00393 or RHTO_00398 or RHTO_01079 or RHTO_01344 or RHTO_01346 or RHTO_02350 or RHTO_03793 or RHTO_07341 or RHTO_07825 or RHTO_07915

73. orntithine transport (r_1238)
   H+ [extracellular] + ornithine [extracellular] -> H+ [cytoplasm] + ornithine [cytoplasm]
   Genes: RHTO_00393 or RHTO_00398 or RHTO_01079 or RHTO_01344 or RHTO_01346 or RHTO_02350 or RHTO_03793 or RHTO_07341 or RHTO_07825 or RHTO_07915
   Note: Included by getModelFromHomology

74. phosphate transport (r_1244)
   H+ [extracellular] + phosphate [extracellular] -> H+ [cytoplasm] + phosphate [cytoplasm]
   Genes: RHTO_01284 or RHTO_01558 or RHTO_06822
   Note: Included by getModelFromHomology

75. phosphate transport (r_1245)
   H+ [cytoplasm] + phosphate [cytoplasm] -> H+ [mitochondrion] + phosphate [mitochondrion]
   Genes: RHTO_00172 or RHTO_00474
   Note: Included by getModelFromHomology

76. S-adenosyl-L-methionine transport (r_1255)
   H+ [extracellular] + S-adenosyl-L-methionine [extracellular] -> H+ [cytoplasm] + S-adenosyl-L-methionine [cytoplasm]
   Genes: RHTO_01079 or RHTO_02350
   Note: Included by getModelFromHomology

77. S-adenosyl-L-methionine transport (r_1256)
   S-adenosyl-L-methionine [cytoplasm] -> S-adenosyl-L-methionine [mitochondrion]
   Genes: RHTO_06115
   Note: Included by getModelFromHomology

78. r_1256_reverse
   S-adenosyl-L-methionine [mitochondrion] -> S-adenosyl-L-methionine [cytoplasm]
   Genes: RHTO_06115

79. S-adenosyl-L-methionine transport, cytoplasm-ER membrane (r_3547)
   S-adenosyl-L-methionine [cytoplasm] -> S-adenosyl-L-methionine [endoplasmic reticulum membrane]
   Note: Modeling reaction required for intercellular transport, gene unknown

80. r_3547_reverse
   S-adenosyl-L-methionine [endoplasmic reticulum membrane] -> S-adenosyl-L-methionine [cytoplasm]

81. S-methylmethionine permease (r_1257)
   H+ [extracellular] + S-methyl-L-methionine [extracellular] -> H+ [cytoplasm] + S-methyl-L-methionine [cytoplasm]
   Genes: RHTO_01079 or RHTO_02350
   Note: Included by getModelFromHomology

82. sodium proton antiporter (r_1258)
   H+ [extracellular] + sodium [cytoplasm] -> H+ [cytoplasm] + sodium [extracellular]
   Genes: RHTO_02942 or RHTO_03431 or RHTO_07452
   Note: Included by getModelFromHomology

83. sulfate uniport (r_1266)
   sulphate [extracellular] -> sulphate [cytoplasm]
   Genes: RHTO_00048 or RHTO_03549
   Note: Included by getModelFromHomology

84. Putative sulfate transporter YPR003C (r_4329)
   sulphate [cytoplasm] -> sulphate [endoplasmic reticulum]
   Genes: RHTO_05139
   Note: Included by getModelFromHomology

85. r_4329_reverse
   sulphate [endoplasmic reticulum] -> sulphate [cytoplasm]
   Genes: RHTO_05139

86. sulfite transport (r_1267)
   sulphite [cytoplasm] -> sulphite [extracellular]
   Genes: RHTO_07681
   Note: Included by getModelFromHomology

87. thiamine transport (r_1270)
   H+ [extracellular] + thiamine [extracellular] -> H+ [cytoplasm] + thiamine [cytoplasm]
   Genes: RHTO_06782
   Note: Identified from homology, manual curation

88. UDPgalactose transport (r_1271)
   UDP-D-galactose [cytoplasm] -> UDP-D-galactose [Golgi]
   Genes: RHTO_05239
   Note: Included by getModelFromHomology

89. uracil transport (r_1272)
   H+ [extracellular] + uracil [extracellular] -> H+ [cytoplasm] + uracil [cytoplasm]
   Genes: RHTO_01705
   Note: Included by getModelFromHomology

90. uridine transport (r_1274)
   H+ [extracellular] + uridine [extracellular] -> H+ [cytoplasm] + uridine [cytoplasm]
   Genes: RHTO_01705
   Note: Included by getModelFromHomology

91. UTP transport (r_1275)
   FMN [mitochondrion] + H+ [cytoplasm] + UMP [mitochondrion] + UTP [cytoplasm] -> FMN [cytoplasm] + H+ [mitochondrion] + UMP [cytoplasm] + UTP [mitochondrion]
   Genes: RHTO_04787
   Note: Included by getModelFromHomology

92. UMP transport (r_2089)
   UMP [cytoplasm] -> UMP [nucleus]
   Note: Modeling reaction required for intercellular transport, gene unknown

93. r_2089_reverse
   UMP [nucleus] -> UMP [cytoplasm]

94. UTP/UMP antiport (r_1276)
   2 H+ [cytoplasm] + UMP [mitochondrion] + UTP [cytoplasm] -> 2 H+ [mitochondrion] + UMP [cytoplasm] + UTP [mitochondrion]
   Genes: RHTO_04787
   Note: Included by getModelFromHomology

95. water diffusion (r_1277)
   H2O [extracellular] -> H2O [cytoplasm]
   Genes: RHTO_05733 or RHTO_05734
   Note: Included by getModelFromHomology

96. acetylcarnitine transport (r_1638)
   O-acetylcarnitine [peroxisome] -> O-acetylcarnitine [cytoplasm]
   Note: Modeling reaction required for intercellular transport, gene unknown

97. carnithine-acetylcarnithine carrier (r_1120)
   (R)-carnitine [mitochondrion] + O-acetylcarnitine [cytoplasm] -> (R)-carnitine [cytoplasm] + O-acetylcarnitine [mitochondrion]
   Genes: RHTO_01354
   Note: Included by getModelFromHomology

98. carnitine transport (r_1673)
   (R)-carnitine [cytoplasm] -> (R)-carnitine [peroxisome]
   Note: Modeling reaction required for intercellular transport, gene unknown

99. carnitine-acetylcarnitine carrier (r_1674)
   (R)-carnitine [cytoplasm] + O-acetylcarnitine [peroxisome] -> (R)-carnitine [peroxisome] + O-acetylcarnitine [cytoplasm]
   Note: Modeling reaction required for intercellular transport, gene unknown

100. O-acetylcarnintine transport into mitochondria (r_1976)
   O-acetylcarnitine [cytoplasm] -> O-acetylcarnitine [mitochondrion]
   Note: Modeling reaction required for intercellular transport, gene unknown

101. r_1191_reverse
   (R)-carnitine [cytoplasm] -> (R)-carnitine [extracellular]
   Genes: RHTO_03793

102. L-carnitine transport (r_1191)
   (R)-carnitine [extracellular] -> (R)-carnitine [cytoplasm]
   Genes: RHTO_03793
   Note: Included by getModelFromHomology

103. t_0015_reverse
   O-palmitoylcarnitine [mitochondrion] + (R)-carnitine [cytoplasm] -> O-palmitoylcarnitine [cytoplasm] + (R)-carnitine [mitochondrion]
   Genes: RHTO_01354

104. L-carnitine transport (r_1882)
   (R)-carnitine [mitochondrion] -> (R)-carnitine [cytoplasm]
   Note: Modeling reaction required for intercellular transport, gene unknown

105. t_0016_reverse
   O-stearoylcarnitine [mitochondrion] + (R)-carnitine [cytoplasm] -> O-stearoylcarnitine [cytoplasm] + (R)-carnitine [mitochondrion]
   Genes: RHTO_01354

106. t_0017_reverse
   O-icosanoylcarnitine [mitochondrion] + (R)-carnitine [cytoplasm] -> O-icosanoylcarnitine [cytoplasm] + (R)-carnitine [mitochondrion]
   Genes: RHTO_01354

107. t_0018_reverse
   O-docosanoylcarnitine [mitochondrion] + (R)-carnitine [cytoplasm] -> O-docosanoylcarnitine [cytoplasm] + (R)-carnitine [mitochondrion]
   Genes: RHTO_01354

108. t_0019_reverse
   O-tetracosanoylcarnitine [mitochondrion] + (R)-carnitine [cytoplasm] -> O-tetracosanoylcarnitine [cytoplasm] + (R)-carnitine [mitochondrion]
   Genes: RHTO_01354

109. t_0020_reverse
   O-hexacosanoylcarnitine [mitochondrion] + (R)-carnitine [cytoplasm] -> O-hexacosanoylcarnitine [cytoplasm] + (R)-carnitine [mitochondrion]
   Genes: RHTO_01354

110. ADP transport (r_1644)
   ADP [cytoplasm] -> ADP [nucleus]
   Note: Modeling reaction required for intercellular transport, gene unknown

111. ADP transport (r_1645)
   ADP [cytoplasm] -> ADP [endoplasmic reticulum]
   Note: Modeling reaction required for intercellular transport, gene unknown

112. AMP transport (r_1656)
   AMP [nucleus] -> AMP [cytoplasm]
   Note: Modeling reaction required for intercellular transport, gene unknown

113. ATP diffusion (r_1660)
   ATP [cytoplasm] -> ATP [nucleus]
   Note: Modeling reaction required for intercellular transport, gene unknown

114. ATP transport (r_1661)
   ATP [cytoplasm] -> ATP [endoplasmic reticulum]
   Note: Modeling reaction required for intercellular transport, gene unknown

115. CO2 transport (r_1691)
   CO2 [cytoplasm] -> CO2 [endoplasmic reticulum]
   Note: Modeling reaction required for intercellular transport, gene unknown

116. CO2 transport (r_1694)
   CO2 [nucleus] -> CO2 [cytoplasm]
   Note: Modeling reaction required for intercellular transport, gene unknown

117. CO2 transport (r_1695)
   CO2 [cytoplasm] -> CO2 [peroxisome]
   Note: Modeling reaction required for intercellular transport, gene unknown

118. CO2 transport (r_1696)
   CO2 [cytoplasm] -> CO2 [mitochondrion]
   Note: Modeling reaction required for intercellular transport, gene unknown

119. CO2 transport (r_1697)
   CO2 [cytoplasm] -> CO2 [extracellular]
   Note: Modeling reaction required for intercellular transport, gene unknown

120. coenzyme A transport (r_1698)
   CoA [cytoplasm] -> CoA [endoplasmic reticulum]
   Note: Modeling reaction required for intercellular transport, gene unknown

121. coenzyme A transport (r_1699)
   CoA [cytoplasm] -> CoA [nucleus]
   Note: Modeling reaction required for intercellular transport, gene unknown

122. coenzyme A transport (r_1700)
   CoA [peroxisome] -> CoA [cytoplasm]
   Note: Modeling reaction required for intercellular transport, gene unknown

123. deoxyadenosine transport (r_1728)
   2'-deoxyadenosine [extracellular] -> 2'-deoxyadenosine [cytoplasm]
   Note: Modeling reaction required for intercellular transport, gene unknown

124. deoxyinosine transport (r_1733)
   2'-deoxyinosine [extracellular] -> 2'-deoxyinosine [cytoplasm]
   Note: Modeling reaction required for intercellular transport, gene unknown

125. diphosphate transport (r_1747)
   diphosphate [cytoplasm] -> diphosphate [peroxisome]
   Note: Modeling reaction required for intercellular transport, gene unknown

126. formate transport (r_1794)
   formate [mitochondrion] -> formate [cytoplasm]
   Note: Modeling reaction required for intercellular transport, gene unknown

127. r_1795_reverse
   formate [cytoplasm] -> formate [extracellular]

128. formate transport (r_1795)
   formate [extracellular] -> formate [cytoplasm]
   Note: Modeling reaction required for intercellular transport, gene unknown

129. GDP transport (r_1801)
   GDP [Golgi] -> GDP [cytoplasm]
   Note: Modeling reaction required for intercellular transport, gene unknown

130. GDP transport (r_1802)
   GDP [cytoplasm] -> GDP [nucleus]
   Note: Modeling reaction required for intercellular transport, gene unknown

131. guanosine transport (r_1823)
   guanosine [extracellular] -> guanosine [cytoplasm]
   Note: Modeling reaction required for intercellular transport, gene unknown

132. guanosine transport (r_1822)
   guanosine [cytoplasm] -> guanosine [mitochondrion]
   Note: Modeling reaction required for intercellular transport, gene unknown

133. H+ diffusion (r_1824)
   H+ [extracellular] -> H+ [cytoplasm]
   Note: Modeling reaction required for intercellular transport, gene unknown

134. H+ diffusion (r_1825)
   H+ [cytoplasm] -> H+ [endoplasmic reticulum]
   Note: Modeling reaction required for intercellular transport, gene unknown

135. H+ diffusion (r_1826)
   H+ [cytoplasm] -> H+ [Golgi]
   Note: Modeling reaction required for intercellular transport, gene unknown

136. H+ diffusion (r_1827)
   H+ [cytoplasm] -> H+ [lipid particle]
   Note: Modeling reaction required for intercellular transport, gene unknown

137. H+ diffusion (r_1829)
   H+ [cytoplasm] -> H+ [nucleus]
   Note: Modeling reaction required for intercellular transport, gene unknown

138. H+ diffusion (r_1830)
   H+ [cytoplasm] -> H+ [peroxisome]
   Note: Modeling reaction required for intercellular transport, gene unknown

139. H+ diffusion (r_1831)
   H+ [cytoplasm] -> H+ [vacuole]
   Note: Modeling reaction required for intercellular transport, gene unknown

140. hydrogen peroxide transport (r_1839)
   hydrogen peroxide [cytoplasm] -> hydrogen peroxide [nucleus]
   Note: Modeling reaction required for intercellular transport, gene unknown

141. inosine transport (r_1848)
   inosine [extracellular] -> inosine [cytoplasm]
   Note: Modeling reaction required for intercellular transport, gene unknown

142. L-alanine transport (r_1874)
   L-alanine [mitochondrion] -> L-alanine [cytoplasm]
   Note: Modeling reaction required for intercellular transport, gene unknown

143. r_1183_reverse
   H+ [cytoplasm] + L-alanine [cytoplasm] -> H+ [extracellular] + L-alanine [extracellular]
   Genes: RHTO_00393 or RHTO_00398 or RHTO_01079 or RHTO_01344 or RHTO_01346 or RHTO_02350 or RHTO_03793 or RHTO_07341 or RHTO_07825 or RHTO_07915

144. L-alanine transport (r_1183)
   H+ [extracellular] + L-alanine [extracellular] -> H+ [cytoplasm] + L-alanine [cytoplasm]
   Genes: RHTO_00393 or RHTO_00398 or RHTO_01079 or RHTO_01344 or RHTO_01346 or RHTO_02350 or RHTO_03793 or RHTO_07341 or RHTO_07825 or RHTO_07915
   Note: Included by getModelFromHomology

145. L-isoleucine transport (r_1898)
   L-isoleucine [mitochondrion] -> L-isoleucine [cytoplasm]
   Note: Modeling reaction required for intercellular transport, gene unknown

146. L-isoleucine transport (r_1203)
   H+ [vacuole] + L-isoleucine [cytoplasm] -> H+ [cytoplasm] + L-isoleucine [vacuole]
   Genes: RHTO_05155
   Note: Identified from homology to Yarrowia lipolytica

147. r_1202_reverse
   L-isoleucine [cytoplasm] -> L-isoleucine [vacuole]
   Genes: RHTO_06993

148. r_1205_reverse
   H+ [cytoplasm] + L-isoleucine [cytoplasm] -> H+ [extracellular] + L-isoleucine [extracellular]
   Genes: RHTO_00393 or RHTO_00398 or RHTO_01079 or RHTO_01344 or RHTO_01346 or RHTO_02350 or RHTO_07341 or RHTO_07825 or RHTO_07915

149. L-isoleucine transport (r_1205)
   H+ [extracellular] + L-isoleucine [extracellular] -> H+ [cytoplasm] + L-isoleucine [cytoplasm]
   Genes: RHTO_00393 or RHTO_00398 or RHTO_01079 or RHTO_01344 or RHTO_01346 or RHTO_02350 or RHTO_07341 or RHTO_07825 or RHTO_07915
   Note: Included by getModelFromHomology

150. methionine transport (r_1935)
   L-methionine [mitochondrion] -> L-methionine [cytoplasm]
   Note: Modeling reaction required for intercellular transport, gene unknown

151. r_1214_reverse
   H+ [cytoplasm] + L-methionine [cytoplasm] -> H+ [extracellular] + L-methionine [extracellular]
   Genes: RHTO_00393 or RHTO_00398 or RHTO_01079 or RHTO_01344 or RHTO_01346 or RHTO_02350 or RHTO_07341 or RHTO_07825 or RHTO_07915

152. L-methionine transport (r_1214)
   H+ [extracellular] + L-methionine [extracellular] -> H+ [cytoplasm] + L-methionine [cytoplasm]
   Genes: RHTO_00393 or RHTO_00398 or RHTO_01079 or RHTO_01344 or RHTO_01346 or RHTO_02350 or RHTO_07341 or RHTO_07825 or RHTO_07915
   Note: Included by getModelFromHomology

153. NADPH transport (r_1964)
   NADPH [cytoplasm] -> NADPH [endoplasmic reticulum]
   Note: Modeling reaction required for intercellular transport, gene unknown

154. NH3 transport (r_1965)
   ammonium [cytoplasm] -> ammonium [mitochondrion]
   Note: Modeling reaction required for intercellular transport, gene unknown

155. NMN transport (r_1972)
   NMN [extracellular] -> NMN [cytoplasm]
   Note: Modeling reaction required for intercellular transport, gene unknown

156. NMN transport (r_1970)
   NMN [cytoplasm] -> NMN [nucleus]
   Note: Modeling reaction required for intercellular transport, gene unknown

157. r_1970_reverse
   NMN [nucleus] -> NMN [cytoplasm]

158. NMN transport (r_1971)
   NMN [cytoplasm] -> NMN [peroxisome]
   Note: Modeling reaction required for intercellular transport, gene unknown

159. r_1971_reverse
   NMN [peroxisome] -> NMN [cytoplasm]

160. O2 transport (r_1977)
   oxygen [cytoplasm] -> oxygen [endoplasmic reticulum]
   Note: Modeling reaction required for intercellular transport, gene unknown

161. O2 transport (r_1978)
   oxygen [cytoplasm] -> oxygen [mitochondrion]
   Note: Modeling reaction required for intercellular transport, gene unknown

162. O2 transport (r_1979)
   oxygen [extracellular] -> oxygen [cytoplasm]
   Note: Modeling reaction required for intercellular transport, gene unknown

163. O2 transport (r_1980)
   oxygen [cytoplasm] -> oxygen [peroxisome]
   Note: Modeling reaction required for intercellular transport, gene unknown

164. oxidized glutathione uniport (r_1990)
   glutathione disulfide [extracellular] -> glutathione disulfide [cytoplasm]
   Note: Modeling reaction required for intercellular transport, gene unknown

165. phosphate transport (r_2008)
   phosphate [cytoplasm] -> phosphate [vacuole]
   Note: Modeling reaction required for intercellular transport, gene unknown

166. pyrophosphate transport (r_2032)
   diphosphate [cytoplasm] -> diphosphate [mitochondrion]
   Note: Modeling reaction required for intercellular transport, gene unknown

167. riboflavin transport (r_2040)
   riboflavin [extracellular] -> riboflavin [cytoplasm]
   Note: Modeling reaction required for intercellular transport, gene unknown

168. riboflavin transport (r_2039)
   riboflavin [cytoplasm] -> riboflavin [mitochondrion]
   Note: Modeling reaction required for intercellular transport, gene unknown

169. ribose transporter (r_2041)
   D-ribose [extracellular] -> D-ribose [cytoplasm]
   Note: Modeling reaction required for intercellular transport, gene unknown

170. water diffusion (r_2094)
   H2O [cytoplasm] -> H2O [endoplasmic reticulum]
   Note: Modeling reaction required for intercellular transport, gene unknown

171. water diffusion (r_2095)
   H2O [cytoplasm] -> H2O [Golgi]
   Note: Modeling reaction required for intercellular transport, gene unknown

172. water diffusion (r_2096)
   H2O [cytoplasm] -> H2O [mitochondrion]
   Note: Modeling reaction required for intercellular transport, gene unknown

173. water diffusion (r_2097)
   H2O [cytoplasm] -> H2O [nucleus]
   Note: Modeling reaction required for intercellular transport, gene unknown

174. water diffusion (r_2098)
   H2O [cytoplasm] -> H2O [peroxisome]
   Note: Modeling reaction required for intercellular transport, gene unknown

175. water diffusion (r_2099)
   H2O [cytoplasm] -> H2O [vacuole]
   Note: Modeling reaction required for intercellular transport, gene unknown

176. coenzyme A: cytoplasm to LP (r_2125)
   CoA [cytoplasm] -> CoA [lipid particle]
   Note: Modeling reaction required for intercellular transport, gene unknown

177. proton leak (r_2129)
   H+ [cytoplasm] -> H+ [mitochondrion]
   Note: Modeling reaction required for intercellular transport, gene unknown

178. H+ transport, cytoplasm-ER membrane (r_3525)
   H+ [cytoplasm] -> H+ [endoplasmic reticulum membrane]
   Note: Modeling reaction required for intercellular transport, gene unknown

179. H2O transport, cytoplasm-ER membrane (r_3526)
   H2O [cytoplasm] -> H2O [endoplasmic reticulum membrane]
   Note: Modeling reaction required for intercellular transport, gene unknown

180. CO2 transport, cytoplasm-ER membrane (r_3527)
   CO2 [cytoplasm] -> CO2 [endoplasmic reticulum membrane]
   Note: Modeling reaction required for intercellular transport, gene unknown

181. coenzyme A transport, cytoplasm-ER membrane (r_3528)
   CoA [cytoplasm] -> CoA [endoplasmic reticulum membrane]
   Note: Modeling reaction required for intercellular transport, gene unknown

182. NADPH transport, cytoplasm-ER membrane (r_3529)
   NADPH [cytoplasm] -> NADPH [endoplasmic reticulum membrane]
   Note: Modeling reaction required for intercellular transport, gene unknown

183. O2 transport, cytoplasm-ER membrane (r_3531)
   oxygen [cytoplasm] -> oxygen [endoplasmic reticulum membrane]
   Note: Modeling reaction required for intercellular transport, gene unknown

184. NADH transport, cytoplasm-ER membrane (r_3532)
   NADH [cytoplasm] -> NADH [endoplasmic reticulum membrane]
   Note: Modeling reaction required for intercellular transport, gene unknown

185. NAD transport, cytoplasm-ER membrane (r_3533)
   NAD [cytoplasm] -> NAD [endoplasmic reticulum membrane]
   Note: Modeling reaction required for intercellular transport, gene unknown

186. diphosphate transport, cytoplasm-ER membrane (r_3536)
   diphosphate [cytoplasm] -> diphosphate [endoplasmic reticulum membrane]
   Note: Modeling reaction required for intercellular transport, gene unknown

187. phosphate transport, cytoplasm-ER membrane (r_3537)
   phosphate [cytoplasm] -> phosphate [endoplasmic reticulum membrane]
   Note: Modeling reaction required for intercellular transport, gene unknown

188. CMP transport, cytoplasm-ER membrane (r_3540)
   CMP [cytoplasm] -> CMP [endoplasmic reticulum membrane]
   Note: Modeling reaction required for intercellular transport, gene unknown

189. ATP transport, cytoplasm-ER membrane (r_3543)
   ATP [cytoplasm] -> ATP [endoplasmic reticulum membrane]
   Note: Modeling reaction required for intercellular transport, gene unknown

190. AMP transport, cytoplasm-ER membrane (r_3544)
   AMP [cytoplasm] -> AMP [endoplasmic reticulum membrane]
   Note: Modeling reaction required for intercellular transport, gene unknown

191. NADPH transport, cytoplasm-lipid particle (r_3583)
   NADPH [cytoplasm] -> NADPH [lipid particle]
   Note: Modeling reaction required for intercellular transport, gene unknown

192. ATP transport, cytoplasm-lipid particle (r_3585)
   ATP [cytoplasm] -> ATP [lipid particle]
   Note: Modeling reaction required for intercellular transport, gene unknown

193. AMP transport, cytoplasm-lipid particle (r_3586)
   AMP [cytoplasm] -> AMP [lipid particle]
   Note: Modeling reaction required for intercellular transport, gene unknown

194. diphosphate transport, cytoplasm-lipid particle (r_3587)
   diphosphate [cytoplasm] -> diphosphate [lipid particle]
   Note: Modeling reaction required for intercellular transport, gene unknown

195. H2O transport, cytoplasm-lipid particle (r_3596)
   H2O [cytoplasm] -> H2O [lipid particle]
   Note: Modeling reaction required for intercellular transport, gene unknown

196. ATP transport, cytoplasm-cell envelope (r_3601)
   ATP [cytoplasm] -> ATP [cell envelope]
   Note: Modeling reaction required for intercellular transport, gene unknown

197. ADP transport, cytoplasm-cell envelope (r_3602)
   ADP [cytoplasm] -> ADP [cell envelope]
   Note: Modeling reaction required for intercellular transport, gene unknown